One subsystem of Path2Models BMID000000142183, a genome-scale metabolic model of Vibrio parahaemolyticus BB22OP: 3 reactions and 2 genes.
The model assigns no subsystems; reactions are grouped by the KEGG pathway of their KEGG reaction, so a group may be only a fragment of its pathway. Arrows are two-way because the pipeline did not curate directions.

- 4-hydroxycinnamyl alcohol ⇌ p-hydroxyphenyl lignin in the intracellular. Donor:hydrogen-peroxide oxidoreductase (EC 1.11.1.21, 1.11.1.7), encoded by VPBB_A0408 or VPBB_A0708.
- coniferol ⇌ guaiacyl lignin in the intracellular. Donor:hydrogen-peroxide oxidoreductase (EC 1.11.1.21, 1.11.1.7), encoded by VPBB_A0408 or VPBB_A0708.
- sinapyl alcohol ⇌ syringal lignin in the intracellular. Donor:hydrogen-peroxide oxidoreductase (EC 1.11.1.21, 1.11.1.7), encoded by VPBB_A0408 or VPBB_A0708.

Genes: VPBB_A0408, VPBB_A0708

Subsystem: Phenylpropanoid biosynthesis